Tetrahydrobiopterin metabolism in Escherichia coli E101
Subsystem of AGORA2 Escherichia coli E101, a genome-scale metabolic model of Escherichia coli E101, version 2.01. It holds 3 reactions and 2 genes.

1. 6, 7-Dihydropteridine Reductase, EC 1.5.1.34
   6,7-dihydrobiopterin + H+ + NADH => NAD+ + 5,6,7,8-tetrahydrobiopterin  (cytosol)
   Genes: ESOG_RS02360
   MetaNetX MNXR97436

2. GTP Cyclohydrolase I, EC 3.5.4.16
   GTP + H2O => 7,8-dihydroneopterin 3-triphosphate(4-) + Formate + H+  (cytosol)
   Genes: 550685.3.1804_1.peg
   Rhea 17476; KEGG R00424; MetaNetX MNXR100453

3. NADPH:6, 7-Dihydropteridine Oxidoreductase Ec:1.5.1.34
   6,7-dihydrobiopterin + H+ + NADPH => NADP+ + 5,6,7,8-tetrahydrobiopterin  (cytosol)
   Genes: ESOG_RS02360
   MetaNetX MNXR105334

Genes: ESOG_RS02360, 550685.3.1804_1.peg